EMBL GEMs Lactobacillus sanfranciscensis TMW 1 1304: Reactions with no subsystem
Organism: Lactobacillus sanfranciscensis TMW 1 1304
10 reactions and 5 genes.

1. Glutathione peroxidase
   Oxidized glutathione + 2 H2O ⇌ 2 Reduced glutathione + Hydrogen peroxide  (extracellular space)
   Genes: WP_014082236.1

2. 3-ketoacyl-CoA thiolase, EC 2.3.1.9
   3-Oxooctanoyl-CoA + CoA → Acetyl-CoA + Hexanoyl-CoA (n-C6:0CoA)  (cytosol)

3. Hydroxymethylglutaryl CoA synthase (ir), EC 2.3.3.10
   Acetoacetyl-CoA + Acetyl-CoA + H2O → CoA + H+ + Hydroxymethylglutaryl CoA  (cytosol)
   Genes: WP_014082120.1

4. Hydroxymethylglutaryl CoA reductase (ir), EC 1.1.1.34
   2 H+ + 2 NADPH + Hydroxymethylglutaryl CoA → CoA + 2 NADP+ + R Mevalonate  (cytosol)
   Genes: PY770_RS02005 [WP_014081699_1]

5. Pyruvate synthase
   CoA + Pyruvate + Ferredoxin (oxidized form 4:2) ⇌ Acetyl-CoA + CO2 + H+ + Ferredoxin (reduced form 4:2)  (cytosol)

6. 3-ketoacyl-CoA thiolase, EC 2.3.1.9
   3-Oxodecanoyl-CoA + CoA → Acetyl-CoA + Octanoyl-CoA (n-C8:0CoA)  (cytosol)

7. 3-ketoacyl-CoA thiolase, EC 2.3.1.9
   3-Oxohexadecanoyl-CoA + CoA → Acetyl-CoA + Tetradecanoyl-CoA (n-C14:0CoA)  (cytosol)

8. Nicotinate phosphoribosyltransferase
   Nicotinate D-ribonucleotide + Diphosphate ⇌ H+ + Nicotinate + 5-Phospho-alpha-D-ribose 1-diphosphate  (cytosol)
   Genes: PY770_RS02280 [WP_014081745_1]

9. Phosphoglycerate mutase, EC 5.4.2.12
   3-Phospho-D-glycerate ⇌ D-Glycerate 2-phosphate  (cytosol)
   Genes: PY770_RS06445 [WP_014082461_1]

10. Biomass reaction
   0.000215957 10-Formyltetrahydrofolate + 0.497466 L-Alanine + 0.000215957 S-Adenosyl-L-methionine + 0.286451 L-Arginine + 0.233442 L-Asparagine + 0.233442 L-Aspartate + 52.4155 ATP + 0.00504062 Calcium + 0.00504062 Chloride + 0.000557809 CoA + 9.68419e-05 Co2+ + 0.129292 CTP + 0.000686609 Cu2+ + 0.0886878 L-Cysteine + 0.0253397 DATP + 0.0261638 DCTP + 0.0261638 DGTP + 0.0253397 DTTP + 0.000215957 FAD + 0.00650293 Fe2+ + 0.00756142 Fe3+ + 0.254849 L-Glutamine + 0.254849 L-Glutamate + 0.59329 Glycine + 0.208303 GTP + 47.0666 H2O + 0.0917461 L-Histidine + 0.281354 L-Isoleucine + 0.189029 Potassium + 0.436303 L-Leucine + 0.332324 L-Lysine + 0.148832 L-Methionine + 0.00840103 Magnesium + 0.000215957 5,10-Methylenetetrahydrofolate + 0.000669178 Mn2+ + 9.68419e-05 Menaquinol 8 + 0.00177318 NAD+ + 0.000432883 NADP+ + 0.179414 L-Phenylalanine + 0.214074 L-Proline + 0.000215957 Pyridoxal 5'-phosphate + 0.000215957 Riboflavin + 0.208977 L-Serine + 0.004201 Sulfate + 0.000215957 5,6,7,8-Tetrahydrofolate + 0.000215957 Thiamine diphosphate + 0.245675 L-Threonine + 0.0550478 L-Tryptophan + 0.133541 L-Tyrosine + 0.0968419 Undecaprenyl-diphospho-N-acetylmuramoyl-(N-acetylglucosamine)-L-ala-D-glu-meso-2,6-diaminopimeloyl-D-ala-D-ala + 0.139553 UTP + 0.409798 L-Valine + 0.000330231 Zinc → 52.2462 ADP + 52.2462 H+ + 52.242 Phosphate + 0.749462 Diphosphate  (cytosol)